L-tyrosine biosynthesis I in Faecalibacterium taiwanense
Subsystem of faecalibacterium_taiwanense (brovolia/bacmodel), a genome-scale metabolic model of Faecalibacterium taiwanense. It holds 12 reactions and 3 genes.

reaction | equation | compartment | EC | gene rule | PMID
rxn11208_c0: methionine aminotransferase | L-Tyrosine + 4-methylthio 2-oxobutyrate ⇌ L-Methionine + p-hydroxyphenylpyruvate | cytosol | 2.6.1.1, 2.6.1.57, 2.6.1.5, 2.6.1.27 | scaffold1_size448814_217 or scaffold3_size318724_99 or scaffold4_size319973_3 | -
rxn05108_c0: 2-keto-4-methylthiobutyrate transamination | L-Glutamate + 4-methylthio 2-oxobutyrate ⇌ 2-Oxoglutarate + L-Methionine | cytosol | 2.6.1.1, 2.6.1.57, 2.6.1.27 | scaffold1_size448814_217 or scaffold3_size318724_99 or scaffold4_size319973_3 | -
rxn00260_c0: L-Aspartate:2-oxoglutarate aminotransferase | 2-Oxoglutarate + L-Aspartate ⇌ L-Glutamate + Oxaloacetate | cytosol | 2.6.1.1, 2.6.1.57, 2.6.1.27 | scaffold1_size448814_217 or scaffold3_size318724_99 or scaffold4_size319973_3 | -
rxn00483_c0: L-Tryptophan:2-oxoglutarate aminotransferase | 2-Oxoglutarate + L-Tryptophan ⇌ L-Glutamate + Indolepyruvate | cytosol | 2.6.1.1, 2.6.1.57, 2.6.1.27 | scaffold1_size448814_217 or scaffold3_size318724_99 or scaffold4_size319973_3 | -
rxn00493_c0: L-Phenylalanine:2-oxoglutarate aminotransferase | 2-Oxoglutarate + L-Phenylalanine ⇌ L-Glutamate + Phenylpyruvate | cytosol | 2.6.1.1, 2.6.1.57, 2.6.1.27 | scaffold1_size448814_217 or scaffold3_size318724_99 or scaffold4_size319973_3 | -
rxn00527_c0: L-Tyrosine:2-oxoglutarate aminotransferase | 2-Oxoglutarate + L-Tyrosine ⇌ L-Glutamate + p-hydroxyphenylpyruvate | cytosol | 2.6.1.1, 2.6.1.57, 2.6.1.27 | scaffold1_size448814_217 or scaffold3_size318724_99 or scaffold4_size319973_3 | -
rxn00647_c0: L-Cysteine:2-oxoglutarate aminotransferase | 2-Oxoglutarate + L-Cysteine ⇌ L-Glutamate + Mercaptopyruvate | cytosol | 2.6.1.1, 2.6.1.57, 2.6.1.27 | scaffold1_size448814_217 or scaffold3_size318724_99 or scaffold4_size319973_3 | -
rxn01757_c0: L-Cysteate:2-oxoglutarate aminotransferase | 2-Oxoglutarate + L-Cysteate ⇌ L-Glutamate + 3-Sulfopyruvate | cytosol | 2.6.1.1, 2.6.1.57, 2.6.1.27 | scaffold1_size448814_217 or scaffold3_size318724_99 or scaffold4_size319973_3 | -
rxn01906_c0: 3-Sulfino-L-alanine:2-oxoglutarate aminotransferase | 2-Oxoglutarate + 3-Sulfinoalanine ⇌ L-Glutamate + 3-Sulfinopyruvate | cytosol | 2.6.1.1, 2.6.1.57, 2.6.1.27 | scaffold1_size448814_217 or scaffold3_size318724_99 or scaffold4_size319973_3 | -
rxn01947_c0: 5-Hydroxy-L-tryptophan:2-oxoglutarate aminotransferase | 2-Oxoglutarate + 5-Hydroxy-L-tryptophan ⇌ L-Glutamate + 5-Hydroxyindolepyruvate | cytosol | 2.6.1.1, 2.6.1.57, 2.6.1.27 | scaffold1_size448814_217 or scaffold3_size318724_99 or scaffold4_size319973_3 | -
rxn15507_c0: L-erythro-4-Hydroxyglutamate:2-oxoglutarate aminotransferase | 2-Oxoglutarate + (2S,4R)-2-amino-4-hydroxypentanedioate ⇌ L-Glutamate + (2R)-2-hydroxy-4-oxopentanedioate | cytosol | 2.6.1.1, 2.6.1.57, 2.6.1.27 | scaffold1_size448814_217 or scaffold3_size318724_99 or scaffold4_size319973_3 | -
rxn01270_c0: L-arogenate:2-oxoglutarate aminotransferase | Oxaloacetate + Pretyrosine ⇌ L-Aspartate + Prephenate | cytosol | 2.6.1.1, 2.6.1.57, 2.6.1.27 | scaffold1_size448814_217 or scaffold3_size318724_99 or scaffold4_size319973_3 | -